Folate biosynthesis in an organism or community that the file does not name
Subsystem of SRR9275370.asm1 (Gibbons-Lab/2021_microbiome_course_data), a genome-scale metabolic model of an organism or community that the file does not name. It holds 5 reactions and 3 genes.
The model file names no subsystems; reactions are grouped by the subsystem or pathway that their identifiers have in BiGG, VMH, KEGG or MetaCyc, so a group may be only a fragment of its pathway.

reaction | equation | compartment | EC | gene rule | PMID
Dihydrofolate:NAD+ oxidoreductase | Folate + H+ + Nicotinamide adenine dinucleotide - reduced => 7,8-Dihydrofolate + Nicotinamide adenine dinucleotide | cytosol | 1.5.1.3 | k141_31_13 | -
Dihydroneopterin aldolase | Dihydroneopterin => 2 Amino 4 hydroxy 6 hydroxymethyl 7 8 dihydropteridine + Glycolaldehyde | cytosol | - | k141_31_34 | -
Dihydropteroate synthase | 2 Amino 4 hydroxy 6 hydroxymethyl 7 8 dihydropteridine + 4-Aminobenzoate => Dihydropteroate + H2O | cytosol | - | k141_31_33 | -
5,6,7,8-Tetrahydrofolate:NAD+ oxidoreductase | Folate + 2 H+ + 2 Nicotinamide adenine dinucleotide - reduced => 2 Nicotinamide adenine dinucleotide + 5,6,7,8-Tetrahydrofolate | cytosol | 1.5.1.3 | k141_31_13 | -
5,6,7,8-Tetrahydrofolate:NADP+ oxidoreductase | Folate + 2 H+ + 2 Nicotinamide adenine dinucleotide phosphate - reduced => 2 Nicotinamide adenine dinucleotide phosphate + 5,6,7,8-Tetrahydrofolate | cytosol | 1.5.1.3 | k141_31_13 | -

Genes: k141_31_13, k141_31_34, k141_31_33